Triacylglycerol Degradation TG(18:3(9Z,12Z,15Z)/18:0/18:1(11Z)) (SMP0013347, PW014211)

Organism: Arabidopsis thaliana
Category: Metabolite Pathway / Metabolic

Reactions:
1. Water + TG(18:3(9Z,12Z,15Z)/18:0/18:1(11Z)) => DG(18:3(9Z,12Z,15Z)/18:0/0:0) + Hydrogen Ion + cis-Vaccenic acid; catalysed by triacylglycerol lipase (SDP1); EC 3.1.1.3
2. DG(18:3(9Z,12Z,15Z)/18:0/0:0) + Water => Alpha-Linolenic acid + Hydrogen Ion + MG(0:0/18:0/0:0); catalysed by diglyceride lipase (?); EC 3.1.1.34/3.1.1.79
3. MG(0:0/18:0/0:0) => MG(18:0/0:0/0:0); spontaneous
4. Water + MG(18:0/0:0/0:0) => Glycerol + Stearic acid + Hydrogen Ion; catalysed by acylhydrolase (DSEL); EC 3.1.1.23
5. Glycerol + Adenosine triphosphate <=> Adenosine diphosphate + Hydrogen Ion + Glycerol 3-phosphate; catalysed by glycerol kinase (NHO1); EC 2.7.1.30
6. Transport: Glycerol 3-phosphate [Cytosol] => Glycerol 3-phosphate [Mitochondrial Inner Membrane]; transporter: glycerol 3-phosphate transporter (?)
7. Glycerol 3-phosphate + an electron-transfer quinone => Glycerone phosphate + electron-transfer quinol; catalysed by glycerol-3-phosphate dehydrogenase (SDP6); EC 1.1.5.3

Linked pathways:
diacylglycerol and triacylglycerol biosynthesis via TG(18:3(9Z,12Z,15Z)/18:0/18:1(11Z))

Proteins:
glycerol kinase (NHO1, Q9M8L4); acylhydrolase (DSEL, O49523); glycerol 3-phosphate transporter (?, Z0Z000); glycerol-3-phosphate dehydrogenase (SDP6, Q9SS48); diglyceride lipase (?, Z0Z000); triacylglycerol lipase (SDP1, Q9LZA6)

Metabolites:
Adenosine diphosphate; Adenosine triphosphate; Alpha-Linolenic acid; DG(18:3(9Z,12Z,15Z)/18:0/0:0); Glycerol; Glycerol 3-phosphate; Glycerone phosphate; Hydrogen Ion; MG(0:0/18:0/0:0); MG(18:0/0:0/0:0); Stearic acid; TG(18:3(9Z,12Z,15Z)/18:0/18:1(11Z)); Water; an electron-transfer quinone; cis-Vaccenic acid; electron-transfer quinol

Summary:
In higher plants, the primary seed storage reserve is triacylglycerol rather than carbohydrates. Thus, triacylglycerol degradation is an important pathway from which plants obtain energy for growth. First, triacylglycerol lipase, an enzyme localized to the oil body (storage vacuole) membrane, catalyzes the conversion of a triglyceride into a 1,2-diglyceride. Second, the predicted enzyme diglyceride lipase (coloured orange in the image) is theorized to catalyze the conversion of a 1,2-diglyceride iinto a 2-acylglycerol. Third, a 2-acylglycerol is spontaneously converted into a 1-monoglyceride. Fourth, acylhydrolase catalyzes the conversion of a 1-monoglyceride into glycerol. Fifth, glycerol kinase catalyzes the conversion of glycerol into glycerol 3-phosphate. Sixth, glycerol-3-phosphate dehydrogenase (coloured dark green in the image), localized to the mitochondrial inner membrane, catalyzes the conversion of glycerol 3-phosphate into glycerone phosphate.

References:
PMID 22303259, PMID 21477884, PMID 14756771, PMID 12586344, PMID 11130712, PMID 27862469, PMID 11130713